One subsystem of KBase model GCF_000807275.1, a genome-scale metabolic model of Frischella perrara: 18 reactions and 11 genes.
The model file names no subsystems; reactions are grouped by the subsystem or pathway that their identifiers have in BiGG, VMH, KEGG or MetaCyc, so a group may be only a fragment of its pathway.

1. phosphoenolpyruvate:D-arabinose-5-phosphate C-(1-carboxyvinyl)transferase (phosphate-hydrolysing, 2-carboxy-2-oxoethyl-forming), EC 2.5.1.55, 4.1.2.16
   H2O + Phosphoenolpyruvate + D-Arabinose5-phosphate -> Phosphate + 3-Deoxy-D-manno-octulosonate8-phosphate  (cytosol)
   Genes: FPB0191_RS05400

2. 3-Deoxy-D-manno-octulosonate-8-phosphate 8-phosphohydrolase, EC 3.1.3.45
   H2O + 3-Deoxy-D-manno-octulosonate8-phosphate -> Phosphate + KDO  (cytosol)

3. CTP:3-deoxy-D-manno-octulosonate cytidylyltransferase, EC 2.7.7.38
   CTP + KDO -> PPi + H+ + CMP-KDO  (cytosol)
   Genes: FPB0191_RS03850

4. CMP-3-deoxy-D-manno-oct-2-ulosonate:(KDO)-lipid IVA 3-deoxy-D-manno-oct-2-ulosonate transferase, EC 2.4.99.13
   CMP-KDO + KDO-lipid IV(A) <-> CMP + H+ + kdo2-lipid iva  (cytosol)
   Genes: FPB0191_RS09325

5. Endotoxin Synthesis (lauroyl transferase), EC 2.3.1.-, 2.3.1.241
   kdo2-lipid iva + Dodecanoyl-ACP -> Lauroyl-KDO2-lipid IV(A) + ACP  (cytosol)
   Genes: FPB0191_RS01595

6. Endotoxin Synthesis (myristoyl transferase), EC 2.3.1.-
   Lauroyl-KDO2-lipid IV(A) + Myristoyl-ACP -> kdo2-lipid a + ACP  (cytosol)

7. CMP-3-deoxy-D-manno-oct-2-ulosonate:lipid IVA 3-deoxy-D-manno-oct-2-ulosonate transferase, EC 2.4.99.12
   CMP-KDO + Lipid IV(A) <-> CMP + H+ + KDO-lipid IV(A)  (cytosol)
   Genes: FPB0191_RS09325

8. (R)-3-Hydroxytetradecanoly-[acyl-carrier-protein]:UDP-N-acetyl-glucosamine 3-O-(3-hydroxytetradecanoyl)transferase, EC 2.3.1.129
   UDP-N-acetylglucosamine + H+ + HMA -> UDP-3-O-(beta-hydroxymyristoyl)-N-acetylglucosamine + ACP  (cytosol)
   Genes: FPB0191_RS00335

9. UDP-3-O-[(3R)-3-hydroxymyristoyl]-N-acetylglucosamine amidohydrolase, EC 3.5.1.108
   H2O + UDP-3-O-(beta-hydroxymyristoyl)-N-acetylglucosamine <-> Acetate + UDP-3-O-(beta-hydroxymyristoyl)-D-glucosamine  (cytosol)
   Genes: FPB0191_RS08440

10. (3R)-3-hydroxymyristoyl-[acyl-carrier protein]:UDP-3-O-[(3R)-3-hydroxymyristoyl]-alpha-D-glucosamine N-acetyltransferase, EC 2.3.1.191
   UDP-3-O-(beta-hydroxymyristoyl)-D-glucosamine + HMA -> UDP-2,3-bis(3-hydroxytetradecanoyl)glucosamine + ACP  (cytosol)
   Genes: FPB0191_RS09985

11. UDP-2,3-bis(3-hydroxytetradecanoyl)glucosamine:2,3-bis-(3-hydroxytetradecanoyl)-alpha-D-glucosaminyl-1-phosphate 2,3-bis(3-hydroxytetradecanoyl)-glucosaminyltransferase, EC 2.4.1.182
   UDP-2,3-bis(3-hydroxytetradecanoyl)glucosamine + Lipid X <-> UDP + Lipid A disaccharide  (cytosol)
   Genes: FPB0191_RS00330

12. ATP:2,3,2',3'-tetrakis(3-hydroxytetradecanoyl)-D-glucosaminyl-beta-D-1,6-glucosaminyl-alpha-phosphate 4-O'-phosphotransferase, EC 2.7.1.130
   ATP + Lipid A disaccharide <-> ADP + H+ + Lipid IV(A)  (cytosol)
   Genes: FPB0191_RS03840

13. UDP-2,3-bis[(3R)-3-hydroxymyristoyl]-alpha-D-glucosamine 2,3-bis[(3R)-3-hydroxymyristoyl]-beta-D-glucosaminyl 1-phosphate phosphohydrolase, EC 3.6.1.54
   H2O + UDP-2,3-bis(3-hydroxytetradecanoyl)glucosamine -> 2 H+ + UMP + Lipid X  (cytosol)

14. D-glycero-beta-D-manno-heptose-7-phosphate aldose-ketose-isomerase, EC 5.3.1.28
   Sedoheptulose7-phosphate -> D-Glycero-D-manno-heptose7-phosphate  (cytosol)

15. ATP:D-glycero-beta-D-manno-heptose 7-phosphate 1-phosphotransferase, EC 2.7.1.167
   ATP + D-Glycero-D-manno-heptose7-phosphate -> ADP + H+ + D-Glycero-D-manno-heptose1-7-bisphosphate  (cytosol)

16. D-glycero-beta-D-manno-heptose 1,7-bisphosphate 7-phosphohydrolase, EC 3.1.3.82
   H2O + D-Glycero-D-manno-heptose1-7-bisphosphate -> Phosphate + D-Glycero-D-manno-heptose1-phosphate  (cytosol)
   Genes: FPB0191_RS00575

17. ATP:D-glycero-beta-D-manno-heptose 1-phosphate adenylyltransferase, EC 2.7.7.70
   ATP + D-Glycero-D-manno-heptose1-phosphate -> PPi + ADP-D-glycero-D-manno-heptose  (cytosol)

18. ADP-D-glycero-D-manno-heptose 6-epimerase, EC 5.1.3.20
   ADP-D-glycero-D-manno-heptose <-> ADP-L-glycero-D-manno-heptose  (cytosol)
   Genes: FPB0191_RS01985

Genes: FPB0191_RS03840, FPB0191_RS05400, FPB0191_RS00575, FPB0191_RS00330, FPB0191_RS09985, FPB0191_RS08440, FPB0191_RS03850, FPB0191_RS01595, FPB0191_RS09325, FPB0191_RS00335, FPB0191_RS01985

Subsystem: Lipopolysaccharide biosynthesis